One subsystem of Generated by homology with MetaCyc database (JunGeng/Microbiota-D3), a genome-scale metabolic model of Intestinibacter bartlettii DSM 16795: 3 reactions and 1 gene.

- S-Adenosyl-L-methionine + uroporphyrinogen-III => S-adenosyl-L-homocysteine + precorrin-1 + H+ in the system. uroporphyrinogen-III C-methyltransferase;uroporphyrin-III (C2)-methyltransferase;S-adenosyl-L-methionine:uroporphyrinogen-III C-methyltransferase;uroporphyrinogen-III (C2)-methyltransferase, encoded by cobA.
- precorrin-1 + S-Adenosyl-L-methionine => S-adenosyl-L-homocysteine + precorrin-2 in the system. uroporphyrinogen-III (C7)-methyltransferase;uroporphyrin-III (C7)-methyltransferase;precorrin-1 C-methyltransferase;S-adenosyl-L-methionine:precorrin-1 C-methyltransferase, encoded by cobA.
- precorrin-2 + NAD+ => NADH + 2 H+ + sirohydrochlorin in the system. precorrin-2 dehydrogenase (EC 1.3.1.76), encoded by cobA.

Subsystem: factor 430 biosynthesis